Lactobacillus plantarum strain Nizo1838 (Tjmoutinho/Lactobacillus): Propanoate metabolism
Organism: Lactiplantibacillus plantarum
8 reactions and 14 genes.
The model file names no subsystems; reactions are grouped by the subsystem or pathway that their identifiers have in BiGG, VMH, KEGG or MetaCyc, so a group may be only a fragment of its pathway.

1. (S)-2-Methyl-3-oxopropanoyl-CoA:pyruvate carboxyltransferase, EC 2.1.3.1
   Pyruvate + D-methylmalonyl-CoA ⇌ Oxaloacetate + Propionyl-CoA  (cytosol)
   Genes: 1590_._228_._peg_._1041

2. Malonyl-CoA:pyruvate carboxytransferase, EC 2.1.3.1
   Pyruvate + Malonyl-CoA ⇌ Acetyl-CoA + Oxaloacetate  (cytosol)
   Genes: 1590_._228_._peg_._1041

3. propanoyl-CoA:formate C-propanoyltransferase, EC 2.3.1.-, 2.3.1.54
   CoA + 2-Oxobutyrate ⇌ Formate + Propionyl-CoA  (cytosol)
   Genes: 1590_._228_._peg_._2503 or 1590_._228_._peg_._512

4. propanoyl-CoA:phosphate propanoyltransferase, EC 2.3.1.-, 2.3.1.222, 2.3.1.8
   Phosphate + Propionyl-CoA ⇌ CoA + Propionyl phosphate  (cytosol)
   Genes: 1590_._228_._peg_._173

5. ATP:propanoate phosphotransferase, EC 2.7.2.1, 2.7.2.15
   ATP + Propionate ⇌ ADP + Propionyl phosphate  (cytosol)
   Genes: 1590_._228_._peg_._1196 or 1590_._228_._peg_._1480 or 1590_._228_._peg_._2693

6. 3-oxopropanoate:NADP+ oxidoreductase (CoA-malonylating), EC 1.2.1.-, 1.2.1.18, 1.2.1.75
   NADP + CoA + 3-Oxopropanoate ⇌ NADPH + H+ + Malonyl-CoA  (cytosol)
   Genes: 1590_._228_._peg_._696

7. Propane-1,3-diol:NAD+ 1-oxidoreductase, EC 1.1.1.1, 1.1.1.202
   NADH + H+ + Propanal ⇌ NAD + Optal  (cytosol)
   Genes: 1590_._228_._peg_._1443

8. 2-Hydroxybutyrate:NAD+ oxidoreductase, EC 1.1.1.27
   NAD + 2-Hydroxybutyrate ⇌ NADH + H+ + 2-Oxobutyrate  (cytosol)
   Genes: 1590_._228_._peg_._1151 or 1590_._228_._peg_._1655 or 1590_._228_._peg_._1950 or 1590_._228_._peg_._2158 or 1590_._228_._peg_._340

Genes: 1590_._228_._peg_._1041, 1590_._228_._peg_._2503, 1590_._228_._peg_._512, 1590_._228_._peg_._696, 1590_._228_._peg_._173, 1590_._228_._peg_._1196, 1590_._228_._peg_._1480, 1590_._228_._peg_._2693, 1590_._228_._peg_._1443, 1590_._228_._peg_._1151, 1590_._228_._peg_._1655, 1590_._228_._peg_._1950, 1590_._228_._peg_._2158, 1590_._228_._peg_._340